One subsystem of Path2Models BMID000000142462, a genome-scale metabolic model of Methanomethylovorans hollandica (strain DSM 15978 / NBRC 107637 / DMS1): 3 reactions and 1 gene.
The model assigns no subsystems; reactions are grouped by the KEGG pathway of their KEGG reaction, so a group may be only a fragment of its pathway. Arrows are two-way because the pipeline did not curate directions.

reaction | equation | compartment | EC | gene rule | PMID
L-Valine:2-oxoglutarate aminotransferase | 3-methyl-2-oxobutanoate + L-glutamate ⇌ L-valine zwitterion + 2-oxoglutarate | intracellular | 2.6.1.42, 2.6.1.6 | ilvE [Metho_2300] | -
L-Isoleucine:2-oxoglutarate aminotransferase | 2-oxoglutarate + L-isoleucine zwitterion ⇌ (S)-3-methyl-2-oxovalerate + L-glutamate | intracellular | 2.6.1.42, 2.6.1.67 | ilvE [Metho_2300] | -
L-Leucine:2-oxoglutarate aminotransferase | 4-methyl-2-oxopentanoate + L-glutamate ⇌ L-leucine zwitterion + 2-oxoglutarate | intracellular | 2.6.1.42, 2.6.1.6, 2.6.1.67 | ilvE [Metho_2300] | -

Subsystem: Glucosinolate biosynthesis